Butanoate metabolism in Toxoplasma gondii ME49
Subsystem of Model Exported from COBRA Toolbox (BioSystemsUM/merlinv4_paper), a genome-scale metabolic model of Toxoplasma gondii ME49. It holds 29 reactions and 50 genes.

- NAD+ + CoA + Butanal <=> NADH + H+ + Butanoyl-CoA in the unknownCompartment1. butanal:NAD+ oxidoreductase (CoA-acylating), encoded by TGME49_222160 or TGME49_257480 or TGME49_270550. Included by getKEGGModelForOrganism (using HMMs)
- FAD + Butanoyl-CoA <=> Crotonoyl-CoA + FADH2 in the unknownCompartment1. butanoyl-CoA:electron-transfer flavoprotein 2,3-oxidoreductase, encoded by TGME49_247500 or TGME49_315480 or TGME49_231900 or TGME49_266270 or TGME49_205430. Included by getKEGGModelForOrganism (using HMMs)
- (S)-3-Hydroxybutanoyl-CoA <=> H2O + Crotonoyl-CoA in the unknownCompartment1. (S)-3-hydroxybutanoyl-CoA hydro-lyase, encoded by TGME49_232090 or TGME49_301120 or TGME49_273740 or TGME49_317705 or TGME49_310830 or TGME49_202140 or TGME49_224090 or TGME49_242390. Included by getKEGGModelForOrganism (using HMMs)
- (R)-3-Hydroxybutanoyl-CoA <=> H2O + Crotonoyl-CoA in the unknownCompartment1. (3R)-3-hydroxybutanoyl-CoA hydro-lyase, encoded by TGME49_229140. Included by getKEGGModelForOrganism (using HMMs)
- ATP + CoA + Butanoic acid <=> Diphosphate + AMP + Butanoyl-CoA in the unknownCompartment1. Butanoate:CoA ligase (AMP-forming), encoded by TGME49_266640 or TGME49_232580 or TGME49_219230 or TGME49_297220 or TGME49_247760 or TGME49_243800. Included by getKEGGModelForOrganism (using HMMs)
- (S)-3-Hydroxy-3-methylglutaryl-CoA <=> Acetyl-CoA + Acetoacetate in the unknownCompartment1. (S)-3-hydroxy-3-methylglutaryl-CoA acetoacetate-lyase (acetyl-CoA-forming), encoded by TGME49_204460. Included by getKEGGModelForOrganism (using HMMs)
- 2 Acetyl-CoA <=> CoA + Acetoacetyl-CoA in the unknownCompartment1. acetyl-CoA:acetyl-CoA C-acetyltransferase, encoded by TGME49_301120 or TGME49_273740. Included by getKEGGModelForOrganism (using HMMs)
- ATP + CoA + Acetoacetate <=> Diphosphate + AMP + Acetoacetyl-CoA in the unknownCompartment1. Acetoacetate:CoA ligase (AMP-forming), encoded by TGME49_266640 or TGME49_232580 or TGME49_219230. Included by getKEGGModelForOrganism (using HMMs)
- NAD+ + (S)-3-Hydroxybutanoyl-CoA <=> NADH + H+ + Acetoacetyl-CoA in the unknownCompartment1. (S)-3-Hydroxybutanoyl-CoA:NAD+ oxidoreductase, encoded by TGME49_232090 or TGME49_301120 or TGME49_273740 or TGME49_317705 or TGME49_310830 or TGME49_202140 or TGME49_242390. Included by getKEGGModelForOrganism (using HMMs)
- NADP+ + (S)-3-Hydroxybutanoyl-CoA <=> NADPH + H+ + Acetoacetyl-CoA in the unknownCompartment1. (S)-3-Hydroxybutanoyl-CoA:NADP+ oxidoreductase, encoded by TGME49_232090. Included by getKEGGModelForOrganism (using HMMs)
- NADP+ + (R)-3-Hydroxybutanoyl-CoA <=> NADPH + H+ + Acetoacetyl-CoA in the unknownCompartment1. (R)-3-Hydroxybutanoyl-CoA:NADP+ oxidoreductase, encoded by TGME49_294820 or TGME49_217740 or HAD2SCP2. Included by getKEGGModelForOrganism (using HMMs)
- Acetyl-CoA + 4-Hydroxybutanoic acid <=> Acetate + 4-Hydroxybutyryl-CoA in the unknownCompartment1. acetyl-CoA:4-hydroxybutanoate CoA-transferase, encoded by TGME49_319940. Included by getKEGGModelForOrganism (using HMMs)
- NAD+ + (R)-3-Hydroxybutanoate <=> NADH + H+ + Acetoacetate in the unknownCompartment1. (R)-3-Hydroxybutanoate:NAD+ oxidoreductase, encoded by TGME49_294820 or TGME49_253960 or TGME49_217740 or TGME49_271888 or TGME49_269120 or HAD2SCP2 or TGME49_290890 or TGME49_304470 or TGME49_313050 or TGME49_269400 or TGME49_226300 or TGME49_309265 or TGME49_260460. Included by getKEGGModelForOrganism (using HMMs)
- NAD+ + 4-Hydroxybutanoic acid <=> NADH + H+ + Succinate semialdehyde in the unknownCompartment1. 4-hydroxybutanoate:NAD+ oxidoreductase, encoded by TGME49_263430. Included by getKEGGModelForOrganism (using HMMs)
- H2O + NAD+ + Succinate semialdehyde <=> NADH + Succinate + H+ in the unknownCompartment1. succinate-semialdehyde:NAD+ oxidoreductase, encoded by TGME49_222160 or TGME49_257480 or TGME49_311370. Included by getKEGGModelForOrganism (using HMMs)
- H2O + NADP+ + Succinate semialdehyde <=> NADPH + Succinate + H+ in the unknownCompartment1. succinate-semialdehyde:NADP+ oxidoreductase, encoded by TGME49_222160 or TGME49_257480 or TGME49_311370. Included by getKEGGModelForOrganism (using HMMs)
- Succinate + Quinone <=> Fumarate + Hydroquinone (C15603) in the unknownCompartment1. succinate:quinone oxidoreductase, encoded by TGME49_215590 or TGME49_215280 or TGME49_306455. Included by getKEGGModelForOrganism (using HMMs)
- 2-Oxoglutarate + 4-Aminobutanoate <=> L-Glutamate + Succinate semialdehyde in the unknownCompartment1. 4-aminobutanoate:2-oxoglutarate aminotransferase, encoded by TGME49_269110. Included by getKEGGModelForOrganism (using HMMs)
- L-Glutamate <=> CO2 + 4-Aminobutanoate in the unknownCompartment1. L-glutamate 1-carboxy-lyase (4-aminobutanoate-forming), encoded by TGME49_211090 or TGME49_244412. Included by getKEGGModelForOrganism (using HMMs)
- Pyruvate + 4-Aminobutanoate <=> L-Alanine + Succinate semialdehyde in the unknownCompartment1. 4-aminobutanoate:pyruvate aminotransferase, encoded by TGME49_269110. Included by getKEGGModelForOrganism (using HMMs)
- NADP+ + 4-Hydroxybutanoic acid <=> NADPH + H+ + Succinate semialdehyde in the unknownCompartment1. 4-hydroxybutanoate:NADP+ oxidoreductase, encoded by TGME49_263430. Included by getKEGGModelForOrganism (using HMMs)
- NADH + H+ + Diacetyl => NAD+ + (R)-Acetoin in the unknownCompartment1. (R)-Acetoin:NAD+ oxidoreductase, encoded by TGME49_311780 or TGME49_217740 or TGME49_271888 or HAD2SCP2 or TGME49_226300 or TGME49_306450. Included by getKEGGModelForOrganism (using HMMs)
- NAD+ + (R,R)-Butane-2,3-diol <=> NADH + H+ + (R)-Acetoin in the unknownCompartment1. (R,R)-Butane-2,3-diol:NAD+ oxidoreductase, encoded by TGME49_311780 or TGME49_217740 or TGME49_271888 or HAD2SCP2 or TGME49_226300 or TGME49_306450. Included by getKEGGModelForOrganism (using HMMs)
- NAD+ + meso-2,3-Butanediol <=> NADH + H+ + (R)-Acetoin in the unknownCompartment1. meso-2,3-butanediol:NAD+ oxidoreductase [(R)-acetoin forming], encoded by TGME49_217740 or TGME49_271888 or HAD2SCP2 or TGME49_226300 or TGME49_306450. Included by getKEGGModelForOrganism (using HMMs)
- (S)-3-Hydroxybutanoyl-CoA <=> (R)-3-Hydroxybutanoyl-CoA in the unknownCompartment1. (S)-3-Hydroxybutanoyl-CoA 3-epimerase, encoded by TGME49_232090 or TGME49_317705 or TGME49_202140 or TGME49_242390. Included by getKEGGModelForOrganism (using HMMs)
- FAD + 2-Hydroxyglutarate <=> 2-Oxoglutarate + FADH2 in the unknownCompartment1. 2-Hydroxyglutarate:(acceptor) 2-oxidoreductase, encoded by TGME49_288500 or TGME49_263730. Included by getKEGGModelForOrganism (using HMMs)
- NAD+ + (S,S)-Butane-2,3-diol <=> NADH + H+ + (S)-Acetoin in the unknownCompartment1. (S,S)-Butane-2,3-diol:NAD+ oxidoreductase, encoded by TGME49_217740 or TGME49_271888 or HAD2SCP2 or TGME49_226300 or TGME49_306450. Included by getKEGGModelForOrganism (using HMMs)
- NAD+ + meso-2,3-Butanediol <=> NADH + H+ + (S)-Acetoin in the unknownCompartment1. meso-2,3-butanediol:NAD+ oxidoreductase [(S)-acetoin forming], encoded by TGME49_311780. Included by getKEGGModelForOrganism (using HMMs)
- NADH + H+ + Diacetyl => NAD+ + (S)-Acetoin in the unknownCompartment1. (S)-acetoin:NAD+ oxidoreductase, encoded by TGME49_217740 or TGME49_271888 or HAD2SCP2 or TGME49_226300 or TGME49_306450. Included by getKEGGModelForOrganism (using HMMs)

Genes: TGME49_301120, TGME49_273740, TGME49_211090, TGME49_244412, TGME49_222160, TGME49_257480, TGME49_311370, TGME49_270550, TGME49_247500, TGME49_315480, TGME49_231900, TGME49_266270, TGME49_205430, TGME49_266640, TGME49_232580, TGME49_219230, TGME49_297220, TGME49_247760, TGME49_243800, TGME49_204460, TGME49_294820, TGME49_253960, TGME49_217740, TGME49_271888, TGME49_269120, HAD2SCP2, TGME49_290890, TGME49_304470, TGME49_313050, TGME49_269400, TGME49_226300, TGME49_309265, TGME49_260460, TGME49_263430, TGME49_269110, TGME49_232090, TGME49_317705, TGME49_310830, TGME49_202140, TGME49_242390, TGME49_215590, TGME49_215280, TGME49_306455, TGME49_311780, TGME49_306450, TGME49_224090, TGME49_229140, TGME49_288500, TGME49_263730, TGME49_319940